One subsystem of AGORA2 Salmonella enterica subsp enterica serovar Dublin str UC16, a genome-scale metabolic model of Salmonella enterica subsp enterica serovar Dublin str UC16, version 2.01: 204 reactions and 68 genes (part 2 of 2).

reaction | equation | compartment | EC | gene rule | PMID
isotetradecanoyl-glycerol-3-phosphate O-acyltransferase | Glycerol 3-phosphate + H+ + fa1coa,Iso-C14:0 CoA Isotetradecanoyl-CoA → 1-isotetradecanoyl-sn-glycerol 3-phosphate (12-methyl-tridecanoyl, iso-C14) + CoA | cytosol | 2.3.1.15 | (A670_RS25485 or WP_001272784.1) or (A670_RS13310 and A670_RS11210) | -
isotetradecanoyl-1-acylglycerol-3-phosphate O-acyltransferase | 1-isotetradecanoyl-sn-glycerol 3-phosphate (12-methyl-tridecanoyl, iso-C14) + fa1coa,Iso-C14:0 CoA Isotetradecanoyl-CoA → CoA + H+ + 1,2-diisotetradecanoyl-sn-glycerol 3-phosphate (12-methyl-tridecanoyl, iso-C14) | cytosol | 2.3.1.51 | WP_000965730.1 or A670_RS13145 | -
isotetradecanoyl-phosphatidate cytidylyltransferase | CTP + H+ + 1,2-diisotetradecanoyl-sn-glycerol 3-phosphate (12-methyl-tridecanoyl, iso-C14) → CDP-1,2-diisotetradecanoylglycerol (12-methyl-tridecanoyl, iso-C14) + Diphosphate | cytosol | 2.7.7.41 | A670_RS07540 or WP_000922422.1 | -
isotetradecanoyl-CDPdiacylglycerolsn-glycerol-3-phosphate 3-phosphatidyltransferase | CDP-1,2-diisotetradecanoylglycerol (12-methyl-tridecanoyl, iso-C14) + Glycerol 3-phosphate → CMP + H+ + Phosphatidylglycerophosphate (12-methyltridecanoyl, iso-C14) | cytosol | 2.7.8.5 | A670_RS13840 or WP_001160192.1 | -
isotetradecanoyl-Phosphatidylglycerophosphate phosphohydrolase | H2O + Phosphatidylglycerophosphate (12-methyltridecanoyl, iso-C14) → Phosphatidylglycerol (12-methyltridecanoyl, iso-C14) + phosphate | cytosol | 3.1.3.27 | (A670_RS15115 or WP_000154063.1) or (WP_000948651.1 or A670_RS10120) | -
isotetradecanoyl-CDPdiacylglycerol-serine O-phosphatidyltransferase | CDP-1,2-diisotetradecanoylglycerol (12-methyl-tridecanoyl, iso-C14) + L-serine → CMP + H+ + Phosphatidylserine (12-methyl-tridecanoyl, iso-C14) | cytosol | 2.7.8.8 | A670_RS09985 | -
isotetradecanoyl-phosphatidylserine decarboxylase | H+ + Phosphatidylserine (12-methyl-tridecanoyl, iso-C14) → CO2 + Phosphatidylethanolamine (12-methyl-tridecanoyl, iso-C14) | cytosol | 4.1.1.65 | A670_RS17635 | -
isopentadecanoyl-glycerol-3-phosphate O-acyltransferase | Glycerol 3-phosphate + H+ + fa3coa,Iso-C15:0 CoA Isopentadecanoyl-CoA → 1-isopentadecanoyl-sn-glycerol 3-phosphate (13-methyl-tetradecanoyl, iso-C15) + CoA | cytosol | 2.3.1.15 | (A670_RS25485 or WP_001272784.1) or (A670_RS13310 and A670_RS11210) | -
isopentadecanoyl-1-acylglycerol-3-phosphate O-acyltransferase | 1-isopentadecanoyl-sn-glycerol 3-phosphate (13-methyl-tetradecanoyl, iso-C15) + fa3coa,Iso-C15:0 CoA Isopentadecanoyl-CoA → CoA + H+ + 1,2-diisopentadecanoyl-sn-glycerol 3-phosphate (13-methyl-tetradecanoyl, iso-C15) | cytosol | 2.3.1.51 | A670_RS13145 or WP_000965730.1 | -
isopentadecanoyl-phosphatidate cytidylyltransferase | CTP + H+ + 1,2-diisopentadecanoyl-sn-glycerol 3-phosphate (13-methyl-tetradecanoyl, iso-C15) → CDP-1,2-diisopentadecanoylglycerol (13-methyl-tetradecanoyl, iso-C15) + Diphosphate | cytosol | 2.7.7.41 | WP_000922422.1 or A670_RS07540 | -
isopentadecanoyl-CDPdiacylglycerolsn-glycerol-3-phosphate 3-phosphatidyltransferase | CDP-1,2-diisopentadecanoylglycerol (13-methyl-tetradecanoyl, iso-C15) + Glycerol 3-phosphate → CMP + H+ + Phosphatidylglycerophosphate (13-methyltetradecanoyl, iso-C15) | cytosol | 2.7.8.5 | A670_RS13840 or WP_001160192.1 | -
isopentadecanoyl-Phosphatidylglycerophosphate phosphohydrolase | H2O + Phosphatidylglycerophosphate (13-methyltetradecanoyl, iso-C15) → Phosphatidylglycerol (13-methyltetradecanoyl, iso-C15) + phosphate | cytosol | 3.1.3.27 | (WP_000154063.1 or A670_RS15115) or (WP_000948651.1 or A670_RS10120) | -
isopentadecanoyl-CDPdiacylglycerol-serine O-phosphatidyltransferase | CDP-1,2-diisopentadecanoylglycerol (13-methyl-tetradecanoyl, iso-C15) + L-serine → CMP + H+ + Phosphatidylserine (13-methyl-tetradecanoyl, iso-C15) | cytosol | 2.7.8.8 | A670_RS09985 | -
isopentadecanoyl-phosphatidylserine decarboxylase | H+ + Phosphatidylserine (13-methyl-tetradecanoyl, iso-C15) → CO2 + Phosphatidylethanolamine (13-methyl-tetradecanoyl, iso-C15) | cytosol | 4.1.1.65 | A670_RS17635 | -
isohexadecanoyl-glycerol-3-phosphate O-acyltransferase | Glycerol 3-phosphate + H+ + fa6coa,Iso-C16:0 CoA Isohexadecanoyl-CoA → 1-isohexadecanoyl-sn-glycerol 3-phosphate (14-methyl-pentadecanoyl, iso-C16) + CoA | cytosol | 2.3.1.15 | (WP_001272784.1 or A670_RS25485) or (A670_RS13310 and A670_RS11210) | -
isohexadecanoyl-1-acylglycerol-3-phosphate O-acyltransferase | 1-isohexadecanoyl-sn-glycerol 3-phosphate (14-methyl-pentadecanoyl, iso-C16) + fa6coa,Iso-C16:0 CoA Isohexadecanoyl-CoA → CoA + H+ + 1,2-diisohexadecanoyl-sn-glycerol 3-phosphate (14-methyl-pentadecanoyl, iso-C16) | cytosol | 2.3.1.51 | WP_000965730.1 or A670_RS13145 | -
isohexadecanoyl-phosphatidate cytidylyltransferase | CTP + H+ + 1,2-diisohexadecanoyl-sn-glycerol 3-phosphate (14-methyl-pentadecanoyl, iso-C16) → CDP-1,2-diisohexadecanoylglycerol (14-methyl-pentadecanoyl, iso-C16) + Diphosphate | cytosol | 2.7.7.41 | WP_000922422.1 or A670_RS07540 | -
isohexadecanoyl-CDPdiacylglycerolsn-glycerol-3-phosphate 3-phosphatidyltransferase | CDP-1,2-diisohexadecanoylglycerol (14-methyl-pentadecanoyl, iso-C16) + Glycerol 3-phosphate → CMP + H+ + Phosphatidylglycerophosphate (14-methylpentadecanoyl, iso-C16) | cytosol | 2.7.8.5 | A670_RS13840 or WP_001160192.1 | -
isohexadecanoyl-Phosphatidylglycerophosphate phosphohydrolase | H2O + Phosphatidylglycerophosphate (14-methylpentadecanoyl, iso-C16) → Phosphatidylglycerol (14-methylpentadecanoyl, iso-C16) + phosphate | cytosol | 3.1.3.27 | (WP_000154063.1 or A670_RS15115) or (WP_000948651.1 or A670_RS10120) | -
isohexadecanoyl-CDPdiacylglycerol-serine O-phosphatidyltransferase | CDP-1,2-diisohexadecanoylglycerol (14-methyl-pentadecanoyl, iso-C16) + L-serine → CMP + H+ + Phosphatidylserine (14-methyl-pentadecanoyl, iso-C16) | cytosol | 2.7.8.8 | A670_RS09985 | -
isohexadecanoyl-phosphatidylserine decarboxylase | H+ + Phosphatidylserine (14-methyl-pentadecanoyl, iso-C16) → CO2 + Phosphatidylethanolamine (14-methyl-pentadecanoyl, iso-C16) | cytosol | 4.1.1.65 | A670_RS17635 | -
isoheptadecanoyl-glycerol-3-phosphate O-acyltransferase | Glycerol 3-phosphate + fa11coa, Iso-C17:0 CoA Isoheptadecanoyl-CoA → 1-isoheptadecanoyl-sn-glycerol 3-phosphate (15-methyl-hexadecanoyl, iso-C17) + CoA | cytosol | 2.3.1.15 | (WP_001272784.1 or A670_RS25485) or (A670_RS11210 and A670_RS13310) | -
isoheptadecanoyl-1-acylglycerol-3-phosphate O-acyltransferase | 1-isoheptadecanoyl-sn-glycerol 3-phosphate (15-methyl-hexadecanoyl, iso-C17) + fa11coa, Iso-C17:0 CoA Isoheptadecanoyl-CoA → CoA + 1,2-diisoheptadecanoyl-sn-glycerol 3-phosphate (15-methyl-hexadecanoyl, iso-C17) | cytosol | 2.3.1.51 | WP_000965730.1 or A670_RS13145 | -
isoheptadecanoyl-phosphatidate cytidylyltransferase | CTP + H+ + 1,2-diisoheptadecanoyl-sn-glycerol 3-phosphate (15-methyl-hexadecanoyl, iso-C17) → CDP-1,2-diisoheptadecanoylglycerol (15-methyl-hexadecanoyl, iso-C17) + Diphosphate | cytosol | 2.7.7.41 | A670_RS07540 or WP_000922422.1 | -
isoheptadecanoyl-CDPdiacylglycerolsn-glycerol-3-phosphate 3-phosphatidyltransferase | CDP-1,2-diisoheptadecanoylglycerol (15-methyl-hexadecanoyl, iso-C17) + Glycerol 3-phosphate → CMP + H+ + Phosphatidylglycerophosphate (15-methyl-hexadecanoyl, iso-C17) | cytosol | 2.7.8.5 | WP_001160192.1 or A670_RS13840 | -
isoheptadecanoyl-Phosphatidylglycerophosphate phosphohydrolase | H2O + Phosphatidylglycerophosphate (15-methyl-hexadecanoyl, iso-C17) → Phosphatidylglycerol (15-methyl-hexadecanoyl, iso-C17) + phosphate | cytosol | 3.1.3.27 | (A670_RS15115 or WP_000154063.1) or (A670_RS10120 or WP_000948651.1) | -
isoheptadecanoyl-CDPdiacylglycerol-serine O-phosphatidyltransferase | CDP-1,2-diisoheptadecanoylglycerol (15-methyl-hexadecanoyl, iso-C17) + L-serine → CMP + H+ + Phosphatidylserine (15-methyl-hexadecanoyl, iso-C17) | cytosol | 2.7.8.8 | A670_RS09985 | -
isoheptadecanoyl-phosphatidylserine decarboxylase | H+ + Phosphatidylserine (15-methyl-hexadecanoyl, iso-C17) → CO2 + Phosphatidylethanolamine (15-methyl-hexadecanoyl, iso-C17) | cytosol | 4.1.1.65 | A670_RS17635 | -
Glycerol-3-Phosphate Dehydrogenase (NAD) | Glycerol 3-phosphate + NAD+ ⇌ Dihydroxyacetone phosphate + H+ + NADH | cytosol | 1.1.1.94 | A670_RS23285 or A670_RS23285 | -
Alkaline Phosphatase | Dihydroxyacetone phosphate + H2O → glycerone + phosphate | cytosol | 3.1.3.1 | WP_000217910.1 or WP_000985575.1 | -
Acyl-CoA:glycerone-phosphate O-acyltransferase | Acyl coenzyme A + Dihydroxyacetone phosphate ⇌ 1-acylglycerone 3-phosphate(2-) + CoA + H+ | cytosol | - | WP_001122767.1 or A670_RS29265 | -
glycerol-3-phosphate dehydrogenase (NADP) | Glycerol 3-phosphate + NADP+ → Dihydroxyacetone phosphate + H+ + NADPH | cytosol | 1.1.1.94 | A670_RS23285 or A670_RS23285 | -
glycerol-3-phosphate dehydrogenase (ubiquinone-8) | Glycerol 3-phosphate + Ubiquinone-8 → Dihydroxyacetone phosphate + Ubiquinol-8 | cytosol | 1.1.99.5 | WP_000448179.1 | -
glycerol-3-phosphate dehydrogenase (menaquinone-8) | Glycerol 3-phosphate + Menaquinone 8 → Dihydroxyacetone phosphate + Menaquinol 8 | cytosol | 1.1.99.5 | A670_RS18395 or (A670_RS28505 and (WP_000667149.1 or A670_RS28510)) | -
glycerol-3-phosphate dehydrogenase (demethylmenaquinone-8) | 2-Demethylmenaquinone 8 + Glycerol 3-phosphate → 2-Demethylmenaquinol 8 + Dihydroxyacetone phosphate | cytosol | 1.1.99.5 | A670_RS18395 or (A670_RS28505 and (A670_RS28510 or WP_000667149.1)) | -
glycerol 3 phosphate dehydrogenase FAD irreversible | FAD + Glycerol 3-phosphate → Dihydroxyacetone phosphate + FADH2 | cytosol | - | (A670_RS28510 or WP_000667149.1) or A670_RS18395 or A670_RS28505 or WP_000448179.1 | -
Glycerol:NADP+ Oxidoreductase | Glycerol + NADP+ ⇌ D-Glyceraldehyde + H+ + NADPH | cytosol | 1.1.1.72 | WP_000843751.1 | -
Phosphatidylserine syntase (n-C14:0) | CDP-1,2-ditetradecanoylglycerol + L-serine → CMP + H+ + phosphatidylserine (ditetradecanoyl, n-C14:0) | cytosol | 2.7.8.8 | A670_RS09985 | -
Phosphatidylserine decarboxylase (n-C14:0) | H+ + phosphatidylserine (ditetradecanoyl, n-C14:0) → CO2 + phosphatidylethanolamine (ditetradecanoyl, n-C14:0) | cytosol | 4.1.1.65 | A670_RS17635 | -
N-Acyl-L-amino-acid amidohydrolase | N-Acyl-L-amino acid + H2O ⇌ R total + H+ + L-2-Amino acid | cytosol | - | WP_001277825.1 | -
6-carboxyhexanoate-CoA ligase | ATP + CoA + Pimelate → AMP + Pimeloyl-CoA + Diphosphate | cytosol | 6.2.1.14 | - | -
diacylglycerol kinase (n-C12:0) | 1,2-Diacyl-sn-glycerol (didodecanoyl, n-C12:0) + ATP → ADP + H+ + 1,2-didodecanoyl-sn-glycerol 3-phosphate | cytosol | 2.7.1.107 | A670_RS25490 or WP_000002900.1 | -
diacylglycerol kinase (n-C14:0) | 1,2-Diacyl-sn-glycerol (ditetradecanoyl, n-C14:0) + ATP → ADP + H+ + 1,2-ditetradecanoyl-sn-glycerol 3-phosphate | cytosol | 2.7.1.107 | WP_000002900.1 or A670_RS25490 | -
diacylglycerol kinase (n-C14:1) | 1,2-Diacyl-sn-glycerol (ditetradec-7-enoyl, n-C14:1) + ATP → ADP + H+ + 1,2-ditetradec-7-enoyl-sn-glycerol 3-phosphate | cytosol | 2.7.1.107 | WP_000002900.1 or A670_RS25490 | -
diacylglycerol kinase (n-C16:0) | 1,2-Diacyl-sn-glycerol (dihexadecanoyl, n-C16:0) + ATP → ADP + H+ + 1,2-dihexadecanoyl-sn-glycerol 3-phosphate | cytosol | 2.7.1.107 | WP_000002900.1 or A670_RS25490 | -
diacylglycerol kinase (n-C16:1) | 1,2-Diacyl-sn-glycerol (dihexadec-9-enoyl, n-C16:1) + ATP → ADP + H+ + 1,2-dihexadec-9-enoyl-sn-glycerol 3-phosphate | cytosol | 2.7.1.107 | A670_RS25490 or WP_000002900.1 | -
diacylglycerol kinase (n-C18:0) | 1,2-Diacyl-sn-glycerol (dioctadecanoyl, n-C18:0) + ATP → ADP + H+ + 1,2-dioctadecanoyl-sn-glycerol 3-phosphate | cytosol | 2.7.1.107 | WP_000002900.1 or A670_RS25490 | -
diacylglycerol kinase (n-C18:1) | 1,2-Diacyl-sn-glycerol (dioctadec-11-enoyl, n-C18:1) + ATP → ADP + H+ + 1,2-dioctadec-11-enoyl-sn-glycerol 3-phosphate | cytosol | 2.7.1.107 | A670_RS25490 or WP_000002900.1 | -
Ethanolamine-Phosphate Cytidylyltransferase | (2-Aminoethyl)phosphonate + CTP + H+ → CMP-2-aminoethylphosphonate + Diphosphate | cytosol | 2.7.7.14 | A670_RS16175 | -
Glycerophosphodiester Phosphodiesterase (Glycerophosphocholine) | sn-Glycero-3-phosphocholine + H2O → Choline + Glycerol 3-phosphate + H+ | cytosol | 3.1.4.2, 3.1.4.46 | (A670_RS18265 or WP_001195116.1 or WP_000073545.1) or A670_RS28495 | -
Choline dehydrogenase (NADP) | Choline + NADP+ ⇌ betaine aldehyde + H+ + NADPH | cytosol | - | WP_000645184.1 or A670_RS27860 or WP_000152558.1 or WP_000864924.1 or A670_RS14650 or A670_RS18765 | -
Phosphatidylcholine:Sterol O-Acyltransferase | cholesterol + Phosphatidylcholine → lysophosphatidylcholine + cholesterol ester | cytosol | 2.3.1.43 | WP_000118940.1 or A670_RS24140 | -
Lysolecithin 2,3-acylmutase | 2-Acyl-Sn-Glycero-3-Phosphocholine ⇌ lysophosphatidylcholine | cytosol | - | A670_RS23990 or WP_000071169.1 | -
anteisoheptadecanoyl-Diacylglycerol kinase | 1,2-Dianteisoheptadecanoyl-sn-glycerol + ATP → ADP + H+ + 1,2-dianteisoheptadecanoyl-sn-glycerol 3-phosphate (14-methyl-hexadecanoyl, anteiso-C17) | cytosol | 2.7.1.107 | A670_RS25490 or WP_000002900.1 | -
anteisopentadecanoyl-Diacylglycerol kinase | 1,2-Dianteisopentadecanoyl-sn-glycerol + ATP → ADP + H+ + 1,2-dianteisopentadecanoyl-sn-glycerol 3-phosphate (12-methyl-tetradecanoyl, anteiso-C15) | cytosol | 2.7.1.107 | WP_000002900.1 or A670_RS25490 | -
isoheptadecanoyl-Diacylglycerol kinase | 1,2-Diisoheptadecanoyl-sn-glycerol + ATP → ADP + H+ + 1,2-diisoheptadecanoyl-sn-glycerol 3-phosphate (15-methyl-hexadecanoyl, iso-C17) | cytosol | 2.7.1.107 | A670_RS25490 or WP_000002900.1 | -
isohexadecanoyl-Diacylglycerol kinase | 1,2-Diisohexadecanoyl-sn-glycerol + ATP → ADP + H+ + 1,2-diisohexadecanoyl-sn-glycerol 3-phosphate (14-methyl-pentadecanoyl, iso-C16) | cytosol | 2.7.1.107 | A670_RS25490 or WP_000002900.1 | -
isopentadecanoyl-Diacylglycerol kinase | 1,2-Diisopentadecanoyl-sn-glycerol + ATP → ADP + H+ + 1,2-diisopentadecanoyl-sn-glycerol 3-phosphate (13-methyl-tetradecanoyl, iso-C15) | cytosol | 2.7.1.107 | WP_000002900.1 or A670_RS25490 | -
isotetradecanoyl-Diacylglycerol kinase | 1,2-Diisotetradecanoyl-sn-glycerol + ATP → ADP + H+ + 1,2-diisotetradecanoyl-sn-glycerol 3-phosphate (12-methyl-tridecanoyl, iso-C14) | cytosol | 2.7.1.107 | WP_000002900.1 or A670_RS25490 | -
Lysophospholipase L1 (2-acylglycerophosphoethanolamine, n-C12:0) | 1-Acyl-sn-glycero-3-phosphoethanolamine (n-C12:0) + H2O → laurate + sn-Glycero-3-phosphoethanolamine + H+ | cytosol | 3.1.1.5 | A670_RS20925 or WP_000487685.1 | -
Glycerophosphodiester phosphodiesterase (Glycerophosphoethanolamine) | sn-Glycero-3-phosphoethanolamine + H2O → Ethanolamine + Glycerol 3-phosphate + H+ | cytosol | 3.1.4.46 | (WP_001195116.1 or A670_RS18265 or WP_000073545.1) or A670_RS28495 | -
Lysophospholipase L1 (2-acylglycerophosphoethanolamine, n-C14:0) | 1-Acyl-sn-glycero-3-phosphoethanolamine (n-C14:0) + H2O → sn-Glycero-3-phosphoethanolamine + H+ + tetradecanoate (n-C14:0) | cytosol | 3.1.1.5 | A670_RS20925 or WP_000487685.1 | -
Lysophospholipase L1 (2-acylglycerophosphoethanolamine, n-C14:1) | 1-Acyl-sn-glycero-3-phosphoethanolamine (n-C14:1) + H2O → sn-Glycero-3-phosphoethanolamine + H+ + tetradecenoate (n-C14:1) | cytosol | 3.1.1.5 | WP_000487685.1 or A670_RS20925 | -
Lysophospholipase L1 (2-acylglycerophosphoethanolamine, n-C16:0) | 1-Acyl-sn-glycero-3-phosphoethanolamine (n-C16:0) + H2O → sn-Glycero-3-phosphoethanolamine + H+ + Hexadecanoate (n-C16:0) | cytosol | 3.1.1.5 | WP_000487685.1 or A670_RS20925 | -
Lysophospholipase L1 (2-acylglycerophosphoethanolamine, n-C16:1) | 1-Acyl-sn-glycero-3-phosphoethanolamine (n-C16:1) + H2O → sn-Glycero-3-phosphoethanolamine + H+ + Hexadecenoate (n-C16:1) | cytosol | 3.1.1.5 | A670_RS20925 or WP_000487685.1 | -
Lysophospholipase L1 (2-acylglycerophosphoethanolamine, n-C18:0) | 1-Acyl-sn-glycero-3-phosphoethanolamine (n-C18:0) + H2O → sn-Glycero-3-phosphoethanolamine + H+ + octadecanoate (n-C18:0) | cytosol | 3.1.1.5 | WP_000487685.1 or A670_RS20925 | -
Lysophospholipase L1 (2-acylglycerophosphoethanolamine, n-C18:1) | 1-Acyl-sn-glycero-3-phosphoethanolamine (n-C18:1) + H2O → sn-Glycero-3-phosphoethanolamine + H+ + octadecenoate (n-C18:1) | cytosol | 3.1.1.5 | WP_000487685.1 or A670_RS20925 | -
Lysophospholipase L1 (2-acylglycerophosphoglycerol, n-C12:0) | 1-Acyl-sn-glycero-3-phosphoglycerol (n-C12:0) + H2O → laurate + Glycerophosphoglycerol + H+ | cytosol | 3.1.1.5 | WP_000487685.1 or A670_RS20925 | -
Glycerophosphodiester phosphodiesterase (Glycerophosphoglycerol) | Glycerophosphoglycerol + H2O → Glycerol 3-phosphate + Glycerol + H+ | cytosol | 3.1.4.46 | (A670_RS18265 or WP_001195116.1 or WP_000073545.1) or A670_RS28495 | -
Lysophospholipase L1 (2-acylglycerophosphoglycerol, n-C14:0) | 1-Acyl-sn-glycero-3-phosphoglycerol (n-C14:0) + H2O → Glycerophosphoglycerol + H+ + tetradecanoate (n-C14:0) | cytosol | 3.1.1.5 | WP_000487685.1 or A670_RS20925 | -
Lysophospholipase L1 (2-acylglycerophosphoglycerol, n-C14:1) | 1-Acyl-sn-glycero-3-phosphoglycerol (n-C14:1) + H2O → Glycerophosphoglycerol + H+ + tetradecenoate (n-C14:1) | cytosol | 3.1.1.5 | WP_000487685.1 or A670_RS20925 | -
Lysophospholipase L1 (2-acylglycerophosphoglycerol, n-C16:0) | 1-Acyl-sn-glycero-3-phosphoglycerol (n-C16:0) + H2O → Glycerophosphoglycerol + H+ + Hexadecanoate (n-C16:0) | cytosol | 3.1.1.5 | WP_000487685.1 or A670_RS20925 | -
Lysophospholipase L1 (2-acylglycerophosphoglycerol, n-C16:1) | 1-Acyl-sn-glycero-3-phosphoglycerol (n-C16:1) + H2O → Glycerophosphoglycerol + H+ + Hexadecenoate (n-C16:1) | cytosol | 3.1.1.5 | WP_000487685.1 or A670_RS20925 | -
Lysophospholipase L1 (2-acylglycerophosphoglycerol, n-C18:0) | 1-Acyl-sn-glycero-3-phosphoglycerol (n-C18:0) + H2O → Glycerophosphoglycerol + H+ + octadecanoate (n-C18:0) | cytosol | 3.1.1.5 | A670_RS20925 or WP_000487685.1 | -
Lysophospholipase L1 (2-acylglycerophosphoglycerol, n-C18:1) | 1-Acyl-sn-glycero-3-phosphoglycerol (n-C18:1) + H2O → Glycerophosphoglycerol + H+ + octadecenoate (n-C18:1) | cytosol | 3.1.1.5 | WP_000487685.1 or A670_RS20925 | -
Lysophospholipase L2 (2-acylglycerophosphotidate, n-C12:0) | 2-dodecanoyl-sn-glycerol 3-phosphate + H2O → laurate + Glycerol 3-phosphate + 2 H+ | cytosol | 3.1.1.5 | WP_000487685.1 or A670_RS20925 | -
Lysophospholipase L2 (2-acylglycerophosphotidate, n-C14:0) | 2-tetradecanoyl-sn-glycerol 3-phosphate + H2O → Glycerol 3-phosphate + 2 H+ + tetradecanoate (n-C14:0) | cytosol | 3.1.1.5 | WP_000487685.1 or A670_RS20925 | -
Lysophospholipase L2 (2-acylglycerophosphotidate, n-C14:1) | 2-tetradec-7-enoyl-sn-glycerol 3-phosphate + H2O → Glycerol 3-phosphate + 2 H+ + tetradecenoate (n-C14:1) | cytosol | 3.1.1.5 | A670_RS20925 or WP_000487685.1 | -
Lysophospholipase L2 (2-acylglycerophosphotidate, n-C16:0) | 2-hexadecanoyl-sn-glycerol 3-phosphate + H2O → Glycerol 3-phosphate + 2 H+ + Hexadecanoate (n-C16:0) | cytosol | 3.1.1.5 | WP_000487685.1 or A670_RS20925 | -
Lysophospholipase L2 (2-acylglycerophosphotidate, n-C16:1) | 2-hexadec-9-enoyl-sn-glycerol 3-phosphate + H2O → Glycerol 3-phosphate + 2 H+ + Hexadecenoate (n-C16:1) | cytosol | 3.1.1.5 | A670_RS20925 or WP_000487685.1 | -
Lysophospholipase L2 (2-acylglycerophosphotidate, n-C18:0) | 2-octadecanoyl-sn-glycerol 3-phosphate + H2O → Glycerol 3-phosphate + 2 H+ + octadecanoate (n-C18:0) | cytosol | 3.1.1.5 | A670_RS20925 or WP_000487685.1 | -
Lysophospholipase L2 (2-acylglycerophosphotidate, n-C18:1) | 2-octadec-11-enoyl-sn-glycerol 3-phosphate + H2O → Glycerol 3-phosphate + 2 H+ + octadecenoate (n-C18:1) | cytosol | 3.1.1.5 | A670_RS20925 or WP_000487685.1 | -
Lysophospholipase L2 (2-acylglycerophosphoethanolamine, n-C12:0) | 2-Acyl-sn-glycero-3-phosphoethanolamine (n-C12:0) + H2O → laurate + sn-Glycero-3-phosphoethanolamine + H+ | cytosol | 3.1.1.5 | WP_000487685.1 or A670_RS20925 | -
Lysophospholipase L2 (2-acylglycerophosphoethanolamine, n-C14:0) | 2-Acyl-sn-glycero-3-phosphoethanolamine (n-C14:0) + H2O → sn-Glycero-3-phosphoethanolamine + H+ + tetradecanoate (n-C14:0) | cytosol | 3.1.1.5 | WP_000487685.1 or A670_RS20925 | -
Lysophospholipase L2 (2-acylglycerophosphoethanolamine, n-C14:1) | 2-Acyl-sn-glycero-3-phosphoethanolamine (n-C14:1) + H2O → sn-Glycero-3-phosphoethanolamine + H+ + tetradecenoate (n-C14:1) | cytosol | 3.1.1.5 | A670_RS20925 or WP_000487685.1 | -
Lysophospholipase L2 (2-acylglycerophosphoethanolamine, n-C16:0) | 2-Acyl-sn-glycero-3-phosphoethanolamine (n-C16:0) + H2O → sn-Glycero-3-phosphoethanolamine + H+ + Hexadecanoate (n-C16:0) | cytosol | 3.1.1.5 | WP_000487685.1 or A670_RS20925 | -
Lysophospholipase L2 (2-acylglycerophosphoethanolamine, n-C16:1) | 2-Acyl-sn-glycero-3-phosphoethanolamine (n-C16:1) + H2O → sn-Glycero-3-phosphoethanolamine + H+ + Hexadecenoate (n-C16:1) | cytosol | 3.1.1.5 | WP_000487685.1 or A670_RS20925 | -
Lysophospholipase L2 (2-acylglycerophosphoethanolamine, n-C18:0) | 2-Acyl-sn-glycero-3-phosphoethanolamine (n-C18:0) + H2O → sn-Glycero-3-phosphoethanolamine + H+ + octadecanoate (n-C18:0) | cytosol | 3.1.1.5 | WP_000487685.1 or A670_RS20925 | -
Lysophospholipase L2 (2-acylglycerophosphoethanolamine, n-C18:1) | 2-Acyl-sn-glycero-3-phosphoethanolamine (n-C18:1) + H2O → sn-Glycero-3-phosphoethanolamine + H+ + octadecenoate (n-C18:1) | cytosol | 3.1.1.5 | A670_RS20925 or WP_000487685.1 | -
Lysophospholipase L2 (2-acylglycerophosphoglycerol, n-C12:0) | 2-Acyl-sn-glycero-3-phosphoglycerol (n-C12:0) + H2O → laurate + Glycerophosphoglycerol + H+ | cytosol | 3.1.1.5 | WP_000487685.1 or A670_RS20925 | -
Lysophospholipase L2 (2-acylglycerophosphoglycerol, n-C14:0) | 2-Acyl-sn-glycero-3-phosphoglycerol (n-C14:0) + H2O → Glycerophosphoglycerol + H+ + tetradecanoate (n-C14:0) | cytosol | 3.1.1.5 | A670_RS20925 or WP_000487685.1 | -
Lysophospholipase L2 (2-acylglycerophosphoglycerol, n-C14:1) | 2-Acyl-sn-glycero-3-phosphoglycerol (n-C14:1) + H2O → Glycerophosphoglycerol + H+ + tetradecenoate (n-C14:1) | cytosol | 3.1.1.5 | WP_000487685.1 or A670_RS20925 | -
Lysophospholipase L2 (2-acylglycerophosphoglycerol, n-C16:0) | 2-Acyl-sn-glycero-3-phosphoglycerol (n-C16:0) + H2O → Glycerophosphoglycerol + H+ + Hexadecanoate (n-C16:0) | cytosol | 3.1.1.5 | WP_000487685.1 or A670_RS20925 | -
Lysophospholipase L2 (2-acylglycerophosphoglycerol, n-C16:1) | 2-Acyl-sn-glycero-3-phosphoglycerol (n-C16:1) + H2O → Glycerophosphoglycerol + H+ + Hexadecenoate (n-C16:1) | cytosol | 3.1.1.5 | A670_RS20925 or WP_000487685.1 | -
Lysophospholipase L2 (2-acylglycerophosphoglycerol, n-C18:0) | 2-Acyl-sn-glycero-3-phosphoglycerol (n-C18:0) + H2O → Glycerophosphoglycerol + H+ + octadecanoate (n-C18:0) | cytosol | 3.1.1.5 | WP_000487685.1 or A670_RS20925 | -
Lysophospholipase L2 (2-acylglycerophosphoglycerol, n-C18:1) | 2-Acyl-sn-glycero-3-phosphoglycerol (n-C18:1) + H2O → Glycerophosphoglycerol + H+ + octadecenoate (n-C18:1) | cytosol | 3.1.1.5 | WP_000487685.1 or A670_RS20925 | -
Serine-phosphoethanolamine ethanolaminephosphohydrolase | H2O + Serine phosphoethanolamine ⇌ O-phosphonatoethanaminium(1-) + H+ + L-serine | cytosol | - | A670_RS13195 | -
Phosphoethanolamine Cytidyltransferase | CTP + O-phosphonatoethanaminium(1-) + H+ → CDP-ethanolamine(1-) + Diphosphate | cytosol | 2.7.7.14 | A670_RS16175 | -
Alkyl Acylglycerol Phosphoethanolamine Transferase | 1-alkyl 2-acylglycerol + CDP-ethanolamine(1-) + H+ → 1-alkyl 2-acylglycerol 3-phosphoethanolamine + CMP + H2O | cytosol | - | A670_RS19880 or WP_000964141.1 | -
S-Adenosyl-L-Methionine:Ethanolamine-Phosphate N-Methyltransferase | S-Adenosyl-L-methionine + O-phosphonatoethanaminium(1-) ⇌ N-methylethanolaminium phosphate(1-) + S-Adenosyl-L-homocysteine + H+ | cytosol | 2.1.1.103 | WP_000138949.1 | -
CTP:N-methylethanolamine-phosphate cytidylyltransferase | N-methylethanolaminium phosphate(1-) + CTP + H+ ⇌ CDP-N-methylethanolamine + Diphosphate | cytosol | - | WP_000741653.1 or A670_RS11980 | -

Subsystem: Glycerophospholipid metabolism